sucrose biosynthesis II in an organism or community that the file does not name
Subsystem of output_orthofinder_from_UTI89 (PaulineGHG/aucomana), a genome-scale metabolic model of an organism or community that the file does not name. It holds 5 reactions and 12 genes.

- α-D-glucopyranose 1-phosphate + H+ + UTP ⇌ UDP-α-D-glucose + diphosphate in the cytosol. putative UTP--glucose-1-phosphate uridylyltransferase, encoded by (ECIAI1_1256) or (ECIAI1_2116).
- D-glucopyranose + ATP → D-glucopyranose 6-phosphate + ADP + H+ in the cytosol. glucokinase, encoded by (ECIAI1_1156) or (ECIAI1_3364) or (ECIAI1_1219) or (ECIAI1_1644) or (ECIAI1_2454) or (ECIAI1_1218) or (ECIAI1_0653).
- D-glucopyranose 6-phosphate ⇌ β-D-fructofuranose 6-phosphate in the cytosol. glucose-6-phosphate isomerase, encoded by ECIAI1_4250.
- α-D-glucopyranose 1-phosphate ⇌ D-glucopyranose 6-phosphate in the cytosol. phosphoglucomutase, encoded by ECIAI1_0667.
- a plant soluble heteroglycan + D-glucopyranose ⇌ a plant soluble heteroglycan + maltose in the cytosol. 4-alpha-glucanotransferase, encoded by ECIAI1_3560.